KBase model GCF_000018605.1: Purine metabolism
Organism: Petrotoga mobilis SJ95
55 reactions and 41 genes.
The model file names no subsystems; reactions are grouped by the subsystem or pathway that their identifiers have in BiGG, VMH, KEGG or MetaCyc, so a group may be only a fragment of its pathway.

1. ATP:AMP phosphotransferase, EC 2.7.4.3
   ATP + AMP + H+ ⇌ 2 ADP  (cytosol)
   Genes: PMOB_RS03970

2. 1-(5-Phospho-D-ribosyl)-5-amino-4-imidazolecarboxylate carboxy-lyase, EC 4.1.1.21
   H+ + 5'-Phosphoribosyl-4-carboxy-5-aminoimidazole → CO2 + AIR  (cytosol)
   Genes: PMOB_RS10050 or PMOB_RS10050

3. 2-(Formamido)-N1-(5-phosphoribosyl)acetamidine cyclo-ligase (ADP-forming), EC 6.3.3.1
   ATP + 5'-Phosphoribosylformylglycinamidine ⇌ ADP + Phosphate + H+ + AIR  (cytosol)
   Genes: PMOB_RS09135

4. 2'-Deoxyguanosine 5'-monophosphate phosphohydrolase, EC 3.1.3.5
   H2O + dGMP → Phosphate + Deoxyguanosine  (cytosol)
   Genes: PMOB_RS03130

5. Deoxyguanosine:orthophosphate ribosyltransferase, EC 2.4.2.1, 2.4.2.4
   Phosphate + Deoxyguanosine ⇌ Guanine + deoxyribose-1-phosphate  (cytosol)
   Genes: PMOB_RS02955 and PMOB_RS07025 and PMOB_RS01565

6. guanosine:phosphate alpha-D-ribosyltransferase, EC 2.4.2.1, 2.4.2.15
   Phosphate + Guanosine ⇌ Guanine + Ribose 1-phosphate  (cytosol)
   Genes: PMOB_RS02955 and PMOB_RS07025 and PMOB_RS01565

7. GMP:diphosphate 5-phospho-alpha-D-ribosyltransferase, EC 2.4.2.22, 2.4.2.7, 2.4.2.8
   PRPP + Guanine → PPi + H+ + GMP  (cytosol)
   Genes: PMOB_RS07020

8. Guanosine 5'-monophosphate phosphohydrolase, EC 3.1.3.5
   H2O + GMP → Phosphate + Guanosine  (cytosol)
   Genes: PMOB_RS03130

9. ATP:GMP phosphotransferase, EC 2.7.4.8
   ATP + H+ + GMP ⇌ ADP + GDP  (cytosol)
   Genes: PMOB_RS00500

10. Guanine aminohydrolase, EC 3.5.4.3
   H2O + H+ + Guanine ⇌ NH3 + XAN  (cytosol)
   Genes: PMOB_RS08930 and PMOB_RS08935

11. hypoxanthine:NAD+ oxidoreductase, EC 1.17.1.4
   H2O + NAD + HYXN ⇌ NADH + H+ + XAN  (cytosol)
   Genes: (PMOB_RS08910 and PMOB_RS08950 and PMOB_RS08955) or (PMOB_RS08940 and PMOB_RS08915) or (PMOB_RS08925 and PMOB_RS08945)

12. xanthine:NAD+ oxidoreductase, EC 1.1.1.204, 1.17.1.4
   H2O + NAD + XAN → NADH + H+ + Urate  (cytosol)
   Genes: PMOB_RS08910 and PMOB_RS08945 and PMOB_RS08915 and PMOB_RS08925 and PMOB_RS08950 and PMOB_RS08955 and PMOB_RS08940

13. XMP:pyrophosphate phosphoribosyltransferase, EC 2.4.2.22, 2.4.2.8
   PRPP + XAN → PPi + H+ + XMP  (cytosol)
   Genes: PMOB_RS07020

14. Xanthosine 5'-phosphate phosphohydrolase, EC 3.1.3.5
   H2O + XMP → Phosphate + Xanthosine  (cytosol)
   Genes: PMOB_RS03130

15. Xanthosine:orthophosphate ribosyltransferase, EC 2.4.2.-, 2.4.2.1
   Phosphate + Xanthosine ⇌ XAN + Ribose 1-phosphate  (cytosol)
   Genes: PMOB_RS02955 and PMOB_RS07025 and PMOB_RS01565

16. inosine:phosphate alpha-D-ribosyltransferase, EC 2.4.2.1, 2.4.2.15
   Phosphate + Inosine ⇌ HYXN + Ribose 1-phosphate  (cytosol)
   Genes: PMOB_RS01565 and PMOB_RS07025 and PMOB_RS02955

17. IMP:diphosphate phospho-D-ribosyltransferase, EC 2.4.2.8
   PRPP + HYXN → PPi + H+ + IMP  (cytosol)
   Genes: PMOB_RS07020

18. IMP:L-aspartate ligase (GDP-forming), EC 6.3.4.4
   GTP + L-Aspartate + IMP → Phosphate + GDP + 2 H+ + Adenylosuccinate  (cytosol)
   Genes: PMOB_RS06995

19. N6-(1,2-dicarboxyethyl)AMP AMP-lyase (fumarate-forming), EC 4.3.2.2
   Adenylosuccinate ⇌ AMP + Fumarate  (cytosol)
   Genes: PMOB_RS01130

20. 1-(5'-Phosphoribosyl)-5-amino-4-(N-succinocarboxamide)-imidazole AMP-lyase, EC 4.3.2.2
   SAICAR ⇌ H+ + Fumarate + AICAR  (cytosol)
   Genes: PMOB_RS01130

21. 10-Formyltetrahydrofolate:5'-phosphoribosyl-5-amino-4-imidazolecarboxamide formyltransferase, EC 2.1.2.3
   10-Formyltetrahydrofolate + AICAR ⇌ Tetrahydrofolate + FAICAR  (cytosol)
   Genes: PMOB_RS09125

22. 10-Formyltetrahydrofolate:5'-phosphoribosylglycinamide formyltransferase, EC 2.1.2.2
   10-Formyltetrahydrofolate + GAR ⇌ H+ + Tetrahydrofolate + N-Formyl-GAR  (cytosol)
   Genes: PMOB_RS09130

23. 5'-Phosphoribosylformylglycinamide:L-glutamine amido-ligase (ADP-forming), EC 6.3.5.3
   H2O + ATP + L-Glutamine + N-Formyl-GAR → ADP + Phosphate + L-Glutamate + H+ + 5'-Phosphoribosylformylglycinamidine  (cytosol)
   Genes: PMOB_RS10060 and PMOB_RS10070 and PMOB_RS10065

24. IMP 1,2-hydrolase (decyclizing), EC 2.1.2.3, 3.5.4.10
   H2O + IMP ⇌ FAICAR  (cytosol)
   Genes: PMOB_RS09125

25. Inosine 5'-monophosphate phosphohydrolase, EC 3.1.3.5, 3.1.3.99
   H2O + IMP → Phosphate + Inosine  (cytosol)
   Genes: PMOB_RS03130

26. IMP:NAD+ oxidoreductase, EC 1.1.1.205
   H2O + NAD + IMP ⇌ NADH + H+ + XMP  (cytosol)
   Genes: PMOB_RS09795

27. Deoxyinosine:orthophosphate ribosyltransferase, EC 2.4.2.1, 2.4.2.4
   Phosphate + Deoxyinosine ⇌ HYXN + deoxyribose-1-phosphate  (cytosol)
   Genes: PMOB_RS02955 and PMOB_RS07025 and PMOB_RS01565

28. Hypoxanthine:oxygen oxidoreductase, EC 1.17.3.2
   H2O + O2 + HYXN → H2O2 + XAN  (cytosol)

29. Deoxyadenosine:orthophosphate ribosyltransferase, EC 2.4.2.1
   Phosphate + Deoxyadenosine ⇌ Adenine + deoxyribose-1-phosphate  (cytosol)
   Genes: PMOB_RS01565 and PMOB_RS07025 and PMOB_RS02955

30. Adenine aminohydrolase, EC 3.5.4.2
   H2O + H+ + Adenine → NH3 + HYXN  (cytosol)
   Genes: PMOB_RS08970

31. AMP:diphosphate phospho-D-ribosyltransferase, EC 2.4.2.7, 2.4.2.8
   PRPP + Adenine → PPi + AMP + H+  (cytosol)
   Genes: PMOB_RS05485

32. Adenosine:phosphate alpha-D-ribosyltransferase, EC 2.4.2.1
   Phosphate + Adenosine ⇌ Adenine + Ribose 1-phosphate  (cytosol)
   Genes: PMOB_RS02955 and PMOB_RS07025 and PMOB_RS01565

33. 2'-Deoxyguanosine 5'-triphosphate:oxydized-thioredoxin 2'-oxidoreductase, EC 1.17.4.2
   GTP + trdrd → H2O + dGTP + trdox  (cytosol)
   Genes: PMOB_RS05060

34. ATP:dGDP phosphotransferase, EC 2.7.4.6
   ATP + dGDP ⇌ ADP + dGTP  (cytosol)
   Genes: PMOB_RS04695

35. rxn04457
   5-Hydroxy-2-oxo-4-ureido-2,5-dihydro-1H-imidazole-5-carboxylate → CO2 + (R)-Allantoin  (cytosol)

36. 5-phosphoribosylamine:diphosphate phospho-alpha-D-ribosyltransferase (glutamate-amidating), EC 2.4.2.14
   H2O + L-Glutamine + PRPP → PPi + L-Glutamate + H+ + 5-Phosphoribosylamine  (cytosol)
   Genes: PMOB_RS10345 and PMOB_RS10075

37. 5-Phospho-D-ribosylamine:glycine ligase (ADP-forming), EC 6.3.4.13
   ATP + Glycine + 5-Phosphoribosylamine → ADP + Phosphate + H+ + GAR  (cytosol)
   Genes: PMOB_RS09115

38. ATP:GDP phosphotransferase, EC 2.7.4.6
   ATP + GDP ⇌ ADP + GTP  (cytosol)
   Genes: PMOB_RS04695

39. Adenosine 5'-monophosphate phosphohydrolase, EC 3.1.3.5
   H2O + AMP → Phosphate + Adenosine  (cytosol)
   Genes: PMOB_RS03130

40. ATP:(d)GMP phosphotransferase, EC 2.7.4.12, 2.7.4.8
   ATP + H+ + dGMP ⇌ ADP + dGDP  (cytosol)
   Genes: PMOB_RS00500

41. 1-(5-Phosphoribosyl)-5-amino-4-carboxyimidazole:L-aspartate ligase (ADP-forming), EC 6.3.2.6
   ATP + L-Aspartate + 5'-Phosphoribosyl-4-carboxy-5-aminoimidazole → ADP + Phosphate + H+ + SAICAR  (cytosol)
   Genes: PMOB_RS10055

42. ATP:IDP phosphotransferase, EC 2.7.4.6
   ATP + IDP ⇌ ADP + ITP  (cytosol)
   Genes: PMOB_RS04695

43. ADPribose ribophosphohydrolase, EC 3.6.1.-, 3.6.1.13, 3.6.1.21
   H2O + ADPribose → AMP + 2 H+ + ribose-5-phosphate  (cytosol)
   Genes: PMOB_RS09395

44. 2'-Deoxyadenosine 5'-diphosphate:oxidized-thioredoxin 2'-oxidoreductase, EC 1.17.4.1
   ADP + trdrd → H2O + dADP + trdox  (cytosol)
   Genes: PMOB_RS07920

45. ATP:dAMP phosphotransferase, EC 2.7.4.11, 2.7.4.3
   ATP + H+ + dAMP ⇌ ADP + dADP  (cytosol)
   Genes: PMOB_RS03970

46. ATP:dADP phosphotransferase, EC 2.7.4.6
   ATP + dADP ⇌ ADP + dATP  (cytosol)
   Genes: PMOB_RS04695

47. ATP:sulfate adenylyltransferase, EC 2.7.7.4
   ATP + Sulfate ⇌ PPi + APS  (cytosol)
   Genes: PMOB_RS03685

48. ATP:adenylylsulfate 3'-phosphotransferase, EC 2.7.1.25
   ATP + APS ⇌ ADP + 3-phosphoadenylylsulfate + H+  (cytosol)
   Genes: PMOB_RS03680

49. ATP:GTP 3'-diphosphotransferase, EC 2.7.6.5
   ATP + GTP ⇌ AMP + 2 H+ + Guanosine 5'-triphosphate,3'-diphosphate  (cytosol)
   Genes: PMOB_RS09940

50. 2',3'-Cyclic AMP 3'-nucleotidohydrolase, EC 3.1.4.16
   H2O + 2',3'-Cyclic AMP → H+ + 3'-AMP  (cytosol)
   Genes: PMOB_RS03125

51. 2',3'-Cyclic GMP 3'-nucleotidohydrolase, EC 3.1.4.16
   H2O + 2',3'-Cyclic GMP → H+ + Gp  (cytosol)
   Genes: PMOB_RS03125

52. 2'-Deoxyadenosine 5'-monophosphate phosphohydrolase, EC 3.1.3.5
   H2O + dAMP → Phosphate + Deoxyadenosine  (cytosol)
   Genes: PMOB_RS03130

53. 2'-Deoxyguanosine 5'-diphosphate:oxidized-thioredoxin 2'-oxidoreductase, EC 1.17.4.1
   GDP + trdrd → H2O + dGDP + trdox  (cytosol)
   Genes: PMOB_RS07920

54. ATP:carbamate phosphotransferase, EC 2.7.2.2
   ATP + CO2 + NH3 ⇌ ADP + 2 H+ + Carbamoylphosphate  (cytosol)
   Genes: PMOB_RS00345

55. 2'-Deoxyadenosine 5'-triphosphate:oxydized-thioredoxin 2'-oxidoreductase, EC 1.17.4.2
   ATP + trdrd → H2O + dATP + trdox  (cytosol)
   Genes: PMOB_RS05060

Genes: PMOB_RS07020, PMOB_RS01565, PMOB_RS07025, PMOB_RS02955, PMOB_RS01130, PMOB_RS08910, PMOB_RS08950, PMOB_RS08955, PMOB_RS08940, PMOB_RS08915, PMOB_RS08925, PMOB_RS08945, PMOB_RS03680, PMOB_RS03970, PMOB_RS08970, PMOB_RS03130, PMOB_RS10050, PMOB_RS05060, PMOB_RS05485, PMOB_RS10345, PMOB_RS10075, PMOB_RS04695, PMOB_RS06995, PMOB_RS00500, PMOB_RS10055, PMOB_RS09125, PMOB_RS09395, PMOB_RS09115, PMOB_RS07920, PMOB_RS03685, PMOB_RS09940, PMOB_RS09135, PMOB_RS03125, PMOB_RS09795, PMOB_RS10060, PMOB_RS10070, PMOB_RS10065, PMOB_RS00345, PMOB_RS08930, PMOB_RS08935, PMOB_RS09130